Cardiolipin Biosynthesis CL(16:0/16:0/16:0/18:2(9Z,12Z)) (SMP0083362, PW084380)

Organism: Caenorhabditis elegans
Category: Metabolic

Reactions:
1. NADH + Dihydroxyacetone phosphate + Hydrogen Ion => NAD + Glycerol 3-phosphate; catalyst: Glycerol-3-phosphate dehydrogenase [NAD(+)], cytoplasmic (gpdh-2)
2. Palmityl-CoA + Glycerol 3-phosphate => Coenzyme A + LPA(16:0/0:0); catalyst: Probable glycerol-3-phosphate acyltransferase, mitochondrial (acl-6)
3. Palmityl-CoA + LPA(16:0/0:0) => Coenzyme A + PA(16:0/16:0); catalyst: Putative 1-acyl-sn-glycerol-3-phosphate acyltransferase acl-1 (acl-1)
4. Transport: PA(16:0/16:0) [Mitochondrial Outer Membrane] => PA(16:0/16:0) [Mitochondrial Inner Membrane]
5. Cytidine triphosphate + PA(16:0/16:0) => Pyrophosphate + CDP-DG(16:0/16:0); catalyst: Phosphatidate cytidylyltransferase (cdgs-1); EC 2.7.7.41
6. Glycerol 3-phosphate + CDP-DG(16:0/16:0) => Cytidine monophosphate + PGP(16:0/16:0); catalyst: CDP-diacylglycerol--glycerol-3-phosphate 3-phosphatidyltransferase (pgs-1); EC 2.7.8.5
7. Water + PGP(16:0/16:0) => PG(16:0/16:0) + Phosphate; catalyst: Uncharacterized protein (F13D11.3)
8. PG(16:0/16:0) + CDP-DG(16:0/18:2(9Z,12Z)) => Cytidine monophosphate + CL(16:0/16:0/16:0/18:2(9Z,12Z)); catalyst: Probable cardiolipin synthase (CMP-forming) (crls-1)

Linked pathways:
Glycolysis via Dihydroxyacetone phosphate

Proteins:
Probable glycerol-3-phosphate dehydrogenase 2 (gpdh-2, P34517); Probable cardiolipin synthase (CMP-forming) (crls-1, O01916); Uncharacterized protein (F13D11.3, Q19388); CDP-diacylglycerol--glycerol-3-phosphate 3-phosphatidyltransferase (pgs-1, Q9BL79); Phosphatidate cytidylyltransferase (cdgs-1, P53439); Putative 1-acyl-sn-glycerol-3-phosphate acyltransferase acl-1 (acl-1, Q93841); Probable glycerol-3-phosphate acyltransferase, mitochondrial (acl-6, Q22949)

Metabolites:
CDP-DG(16:0/16:0); CDP-DG(16:0/18:2(9Z,12Z)); CL(16:0/16:0/16:0/18:2(9Z,12Z)); Coenzyme A; Cytidine monophosphate; Cytidine triphosphate; Dihydroxyacetone phosphate; Glycerol 3-phosphate; Hydrogen Ion; LPA(16:0/0:0); NAD; NADH; PA(16:0/16:0); PG(16:0/16:0); PGP(16:0/16:0); Palmityl-CoA; Phosphate; Pyrophosphate; Water

Description:
Cardiolipin (CL) is an important component of the inner mitochondrial membrane where it constitutes about 20% of the total lipid composition. It is essential for the optimal function of numerous enzymes that are involved in mitochondrial energy metabolism (Wikipedia). Cardiolipin biosynthesis occurs mainly in the mitochondria, but there also exists an alternative synthesis route for CDP-diacylglycerol that takes place in the endoplasmic reticulum. This second route may supplement this pathway. All membrane-localized enzymes are coloured dark green in the image. First, dihydroxyacetone phosphate (or glycerone phosphate) from glycolysis is used by the cytosolic enzyme glycerol-3-phosphate dehydrogenase [NAD(+)] to synthesize sn-glycerol 3-phosphate. Second, the mitochondrial outer membrane enzyme glycerol-3-phosphate acyltransferase esterifies an acyl-group to the sn-1 position of sn-glycerol 3-phosphate to form 1-acyl-sn-glycerol 3-phosphate (lysophosphatidic acid or LPA). Third, the enzyme 1-acyl-sn-glycerol-3-phosphate acyltransferase converts LPA into phosphatidic acid (PA or 1,2-diacyl-sn-glycerol 3-phosphate) by esterifying an acyl-group to the sn-2 position of the glycerol backbone. PA is then transferred to the inner mitochondrial membrane to continue cardiolipin synthesis. Fourth, magnesium-dependent phosphatidate cytidylyltransferase catalyzes the conversion of PA into CDP-diacylglycerol. Fifth, CDP-diacylglycerol--glycerol-3-phosphate 3-phosphatidyltransferase synthesizes phosphatidylglycerophosphate (PGP). Sixth, phosphatidylglycerophosphatase and protein-tyrosine phosphatase dephosphorylates PGP to form phosphatidylglycerol (PG). Last, cardiolipin synthase catalyzes the synthesis of cardiolipin by transferring a phosphatidyl group from a second CDP-diacylglycerol to PG.